One subsystem of 487.517 (emmamglass/PATHGENN), a genome-scale metabolic model of Neisseria meningitidis: 39 reactions and 13 genes.
The model file names no subsystems; reactions are grouped by the subsystem or pathway that their identifiers have in BiGG, VMH, KEGG or MetaCyc, so a group may be only a fragment of its pathway.
Gene identifiers with a prefix, such as nmw:NMAA_0904, appear to be sequence matches in KEGG and can belong to other species.

1. ACCOACr, EC 6.4.1.2
   H2CO3 + ATP + Acetyl-CoA → Malonyl-CoA + ADP + Phosphate + H+  (cytosol)
   Genes: nmw:NMAA_0904 or nme:NMB1860 or nma:NMA0880 or nma:NMA0596

2. FabD, EC 2.3.1.39, 2.3.1.85, 2.3.1.86
   H+ + Malonyl-CoA + ACP ⇌ CoA + Malonyl-acyl-carrierprotein-  (cytosol)
   Genes: nmw:NMAA_0239

3. 3-oxo-hexanoyl-[acyl-carrier protein] synthase, EC 2.3.1.179, 2.3.1.180, 2.3.1.41
   Butyryl-ACP + Malonyl-acyl-carrierprotein- ⇌ 3-Oxohexanoyl-[acp] + CO2 + ACP  (cytosol)
   Genes: nmd:NMBG2136_0223 or nmw:NMAA_1416

4. 3-Hydroxyhexanoyl-[Acyl-Carrier Protein] Reductase, EC 1.1.1.100, 2.3.1.85, 2.3.1.86
   NADP + D-3-Hydroxyhexanoyl-[acp] ⇌ NADPH + 3-Oxohexanoyl-[acp]  (cytosol)
   Genes: nma:NMA0533

5. 3-oxoacyl-[acyl-carrier-protein] synthase, EC 2.3.1.179, 2.3.1.180, 2.3.1.41
   Myristoyl-ACP + Malonyl-acyl-carrierprotein- ⇌ 3-oxohexadecanoyl-acp + CO2 + ACP  (cytosol)
   Genes: nmd:NMBG2136_0223 or nmw:NMAA_1416

6. (3R)-3-Hydroxypalmitoyl-[acyl-carrier-protein]:NADP+ oxidoreductase, EC 1.1.1.100, 2.3.1.85, 2.3.1.86
   NADP + 2 H+ + R-3-hydroxypalmitoyl-acyl-carrierprotein- ⇌ NADPH + 3-oxohexadecanoyl-acp  (cytosol)
   Genes: nma:NMA0533

7. 3-oxo-decanoyl-[acyl-carrier protein] synthase, EC 2.3.1.179, 2.3.1.180, 2.3.1.41
   Octanoyl-ACP + Malonyl-acyl-carrierprotein- ⇌ 3-oxodecanoyl-acp + CO2 + ACP  (cytosol)
   Genes: nmd:NMBG2136_0223 or nmw:NMAA_1416

8. (3R)-3-Hydroxydecanoyl-[acyl-carrier-protein]:NADP+ oxidoreductase, EC 1.1.1.100, 2.3.1.85, 2.3.1.86
   NADP + (R)-3-Hydroxydecanoyl-[acyl-carrier protein] ⇌ NADPH + H+ + 3-oxodecanoyl-acp  (cytosol)
   Genes: nma:NMA0533

9. Beta-Ketoacyl-Acp Synthetase, EC 2.3.1.179, 2.3.1.180, 2.3.1.41
   Dodecanoyl-ACP + Malonyl-acyl-carrierprotein- ⇌ 3-oxotetradecanoyl-acp + CO2 + ACP  (cytosol)
   Genes: nmd:NMBG2136_0223 or nmw:NMAA_1416

10. 3-Oxo-Meristoyl-[Acyl-Carrier Protein] Reductase, EC 1.1.1.100, 2.3.1.85, 2.3.1.86
   NADP + HMA ⇌ NADPH + 3-oxotetradecanoyl-acp  (cytosol)
   Genes: nma:NMA0533

11. 3-oxo-octanoyl-[acyl-carrier protein] synthase, EC 2.3.1.179, 2.3.1.180, 2.3.1.41
   Hexanoyl-ACP + H+ + Malonyl-acyl-carrierprotein- ⇌ 3-oxooctanoyl-acp + CO2 + ACP  (cytosol)
   Genes: nmd:NMBG2136_0223 or nmw:NMAA_1416

12. (3R)-3-Hydroxyoctanoyl-[acyl-carrier-protein]:NADP+ oxidoreductase, EC 1.1.1.100, 2.3.1.85, 2.3.1.86
   NADP + (R)-3-Hydroxyoctanoyl-[acyl-carrier protein] ⇌ NADPH + H+ + 3-oxooctanoyl-acp  (cytosol)
   Genes: nma:NMA0533

13. Acetoacetyl-[Acyl-Carrier Protein] Synthase, EC 2.3.1.179, 2.3.1.180, 2.3.1.41
   Acetyl-ACP + Malonyl-acyl-carrierprotein- ⇌ Acetoacetyl-ACP + CO2 + ACP  (cytosol)
   Genes: nmd:NMBG2136_0223 or nmw:NMAA_1416

14. (3R)-3-Hydroxybutanoyl-[acyl-carrier protein]:NADP+ oxidoreductase, EC 1.1.1.100, 2.3.1.85, 2.3.1.86
   NADP + (R)-3-Hydroxybutanoyl-[acyl-carrier protein] ⇌ NADPH + Acetoacetyl-ACP  (cytosol)
   Genes: nma:NMA0533

15. 3-oxo-dodecanoyl-[acyl-carrier protein] synthase, EC 2.3.1.179, 2.3.1.180, 2.3.1.41
   Decanoyl-ACP + Malonyl-acyl-carrierprotein- ⇌ 3-oxododecanoyl-acp + CO2 + ACP  (cytosol)
   Genes: nmd:NMBG2136_0223 or nmw:NMAA_1416

16. 3-Oxo-Dodecanoyl-[Acyl-Carrier Protein] Reductase, EC 1.1.1.100, 2.3.1.85, 2.3.1.86
   NADP + D-3-Hydroxydodecanoyl-[acp] ⇌ NADPH + 3-oxododecanoyl-acp  (cytosol)
   Genes: nma:NMA0533

17. 3-Oxoacyl-[Acyl-Carrier-Protein] Synthase Homolog, EC 2.3.1.-, 2.3.1.179, 2.3.1.41
   hexadecanoyl-acp + H+ + Malonyl-acyl-carrierprotein- ⇌ 3-Oxostearoyl-[acp] + CO2 + ACP  (cytosol)
   Genes: nmd:NMBG2136_0223 or nmw:NMAA_1416

18. C-acyltransferase(decarboxylating, oxoacyl- and enoyl-reducing), EC 1.3.1.9, 2.3.1.86
   NAD + Myristoyl-ACP ⇌ (2E)-Tetradecenoyl-[acp] + NADH + 2 H+  (cytosol)
   Genes: nmq:NMBM04240196_0344

19. C-acyltransferase(decarboxylating, oxoacyl- and enoyl-reducing and, EC 1.3.1.10, 2.3.1.85
   NADP + Myristoyl-ACP ⇌ NADPH + 2 H+ + (2E)-Tetradecenoyl-[acp]  (cytosol)
   Genes: nmq:NMBM04240196_0344

20. Fatty-Acid Synthase, EC 2.3.1.85, 2.3.1.86, 4.2.1.59
   HMA ⇌ H2O + (2E)-Tetradecenoyl-[acp]  (cytosol)
   Genes: nmq:NMBM04240196_0186

21. Fatty-Acid Synthase, EC 2.3.1.85, 2.3.1.86, 4.2.1.58
   (R)-3-Hydroxyoctanoyl-[acyl-carrier protein] ⇌ H2O + (2E)-Octenoyl-[acp]  (cytosol)
   Genes: nmq:NMBM04240196_0186

22. Enoyl-[Acyl-Carrier-Protein] Reductase (Nadph) (N-C8:0), EC 1.3.1.10, 1.3.1.39, 2.3.1.85
   (2E)-Octenoyl-[acp] + NADPH + H+ ⇌ NADP + Octanoyl-ACP  (cytosol)
   Genes: nmq:NMBM04240196_0344

23. Trans Oct-2-Enoyl-[Acp] Reductase, EC 1.3.1.9, 2.3.1.86
   NAD + Octanoyl-ACP ⇌ NADH + H+ + (2E)-Octenoyl-[acp]  (cytosol)
   Genes: nmq:NMBM04240196_0344

24. Fatty-Acid Synthase, EC 2.3.1.85, 2.3.1.86, 4.2.1.58
   D-3-Hydroxyhexanoyl-[acp] ⇌ H2O + (2E)-Hexenoyl-[acp]  (cytosol)
   Genes: nmq:NMBM04240196_0186

25. Enoyl-[Acyl-Carrier-Protein] Reductase (Nadph) (N-C6:0), EC 1.3.1.10, 1.3.1.39, 2.3.1.85
   (2E)-Hexenoyl-[acp] + NADPH + H+ ⇌ NADP + Hexanoyl-ACP  (cytosol)
   Genes: nmq:NMBM04240196_0344

26. Trans Hex-2-Enoyl-[Acp]-Reductase, EC 1.3.1.9, 2.3.1.86
   NAD + Hexanoyl-ACP ⇌ NADH + H+ + (2E)-Hexenoyl-[acp]  (cytosol)
   Genes: nmq:NMBM04240196_0344

27. Fatty-Acid Synthase, EC 2.3.1.85, 2.3.1.86, 4.2.1.58
   (R)-3-Hydroxydecanoyl-[acyl-carrier protein] ⇌ H2O + H+ + (2E)-Decenoyl-[acp]  (cytosol)
   Genes: nmq:NMBM04240196_0186

28. 2enoyl-acp reductase (c10:0), EC 1.3.1.9, 2.3.1.86
   NAD + Decanoyl-ACP ⇌ (2E)-Decenoyl-[acp] + NADH + 2 H+  (cytosol)
   Genes: nmq:NMBM04240196_0344

29. Enoyl-[Acyl-Carrier-Protein] Reductase (Nadph) (N-C10:0), EC 1.3.1.10, 2.3.1.85
   NADPH + 2 H+ + (2E)-Decenoyl-[acp] ⇌ NADP + Decanoyl-ACP  (cytosol)
   Genes: nmq:NMBM04240196_0344

30. Crotonoyl-[Acyl-Carrier-Protein] Hydratase, EC 4.2.1.58
   (R)-3-Hydroxybutanoyl-[acyl-carrier protein] ⇌ H2O + But-2-enoyl-[acyl-carrier protein]  (cytosol)
   Genes: nmq:NMBM04240196_0186

31. 2enoyl-acp reductase (c4:0), EC 1.3.1.9, 2.3.1.86
   NAD + Butyryl-ACP ⇌ But-2-enoyl-[acyl-carrier protein] + NADH + 2 H+  (cytosol)
   Genes: nmq:NMBM04240196_0344

32. Enoyl-[Acyl-Carrier-Protein] Reductase (Nadph) (N-C4:0), EC 1.3.1.10
   NADPH + 2 H+ + But-2-enoyl-[acyl-carrier protein] ⇌ NADP + Butyryl-ACP  (cytosol)
   Genes: nmq:NMBM04240196_0344

33. Fatty-Acid Synthase, EC 2.3.1.85, 2.3.1.86, 4.2.1.58
   D-3-Hydroxydodecanoyl-[acp] ⇌ H2O + (2E)-Dodecenoyl-[acp]  (cytosol)
   Genes: nmq:NMBM04240196_0186

34. Trans Dodec-2-Enoyl-[Acp] Reductase, EC 1.3.1.9, 2.3.1.86
   NAD + Dodecanoyl-ACP ⇌ (2E)-Dodecenoyl-[acp] + NADH + 2 H+  (cytosol)
   Genes: nmq:NMBM04240196_0344

35. Enoyl-[Acyl-Carrier-Protein] Reductase (Nadph) (N-C12:0), EC 1.3.1.10, 1.3.1.39, 2.3.1.85
   NADPH + 2 H+ + (2E)-Dodecenoyl-[acp] ⇌ NADP + Dodecanoyl-ACP  (cytosol)
   Genes: nmq:NMBM04240196_0344

36. Fatty-Acid Synthase, EC 2.3.1.85, 2.3.1.86, 4.2.1.61
   R-3-hydroxypalmitoyl-acyl-carrierprotein- + 2 H+ ⇌ H2O + (2E)-Hexadecenoyl-[acp]  (cytosol)
   Genes: nmq:NMBM04240196_0186

37. Hexadecanoyl-[Acyl-Carrier Protein:Malonyl-Coa, EC 1.3.1.10, 2.3.1.85
   (2E)-Hexadecenoyl-[acp] + NADPH + H+ ⇌ NADP + hexadecanoyl-acp  (cytosol)
   Genes: nmq:NMBM04240196_0344

38. 2enoyl-acp reductase (c16:0), EC 1.3.1.9, 2.3.1.86
   NAD + hexadecanoyl-acp ⇌ NADH + H+ + (2E)-Hexadecenoyl-[acp]  (cytosol)
   Genes: nmq:NMBM04240196_0344

39. Acyl-Coenzyme A Ligase, EC 6.2.1.3
   Palmitate + ATP + CoA → PPi + AMP + H+ + Palmitoyl-CoA  (cytosol)
   Genes: nmx:NMA510612_1641 or bgm:CAL15_20670 or nmx:NMA510612_1964

Subsystem: Fatty acid biosynthesis